KBase model GCF_001878675.1: Ubiquinone and other terpenoid-quinone biosynthesis
Organism: Virgibacillus halodenitrificans
17 reactions and 14 genes.
The model file names no subsystems; reactions are grouped by the subsystem or pathway that their identifiers have in BiGG, VMH, KEGG or MetaCyc, so a group may be only a fragment of its pathway.

1. rxn03397_c0, EC 2.1.1.201
   S-Adenosyl-L-methionine + 2-Octaprenyl-6-methoxy-1,4-benzoquinone => S-Adenosyl-homocysteine + H+ + 2-Octaprenyl-3-methyl-6-methoxy-1,4-benzoquinone  (cytosol)
   Genes: BME96_RS02150
   KEGG R04990

2. 2-Octaprenyl-3-methyl-6-methoxy-1,4-benzoquinone ,NADPH2:oxygen oxidoreductase (rxn04139_c0), EC 1.14.13.-
   NADPH + O2 + H+ + 2-Octaprenyl-3-methyl-6-methoxy-1,4-benzoquinone => H2O + NADP + 2-Octaprenyl-3-methyl-5-hydroxy-6-methoxy-1,4-benzoquinone  (cytosol)
   KEGG R06146

3. 3-demethylubiquinone-9 3-o-methyltransferase (rxn11946_c0), EC 2.1.1.64
   S-Adenosyl-L-methionine + 2-Octaprenyl-3-methyl-5-hydroxy-6-methoxy-1,4-benzoquinone => S-Adenosyl-homocysteine + H+ + Ubiquinone-8  (cytosol)
   KEGG R05614

4. L-Tyrosine:2-oxoglutarate aminotransferase (rxn00527_c0), EC 2.6.1.1, 2.6.1.5, 2.6.1.57
   2-Oxoglutarate + L-Tyrosine <=> L-Glutamate + p-hydroxyphenylpyruvate  (cytosol)
   Genes: (BME96_RS09980 and BME96_RS03065 and pdxR [BME96_RS02975]) or (hisC [BME96_RS09855] and hisC [BME96_RS01950])
   KEGG R00734

5. rxn04674 (rxn04674_c0), EC 2.1.1.163
   S-Adenosyl-L-methionine + Demethylphylloquinone => S-Adenosyl-homocysteine + H+ + Vitamin K1  (cytosol)
   Genes: BME96_RS02150
   KEGG R06859

6. Chorismate hydroxymutase (rxn01258_c0), EC 5.4.4.2, 5.4.99.6
   Chorismate <=> Isochorismate  (cytosol)
   Genes: BME96_RS12280 or BME96_RS12280
   KEGG R01717

7. 2-succinyl-5-enolpyruvyl-6-hydroxy-3-cyclohexene-1-carboxylate synthase (rxn11702_c0), EC 2.2.1.9
   2-Oxoglutarate + H+ + Isochorismate => CO2 + 2-Succinyl-5-enolpyruvyl-6-hydroxy-3-cyclohexene-1-carboxylate  (cytosol)
   Genes: menD [BME96_RS12275]
   KEGG R08165

8. 2-succinyl-6-hydroxy-2,4-cyclohexadiene-1-carboxylate synthase (rxn11703_c0), EC 4.2.99.20
   2-Succinyl-5-enolpyruvyl-6-hydroxy-3-cyclohexene-1-carboxylate => Pyruvate + SHCHC  (cytosol)
   Genes: menH [BME96_RS12270]
   KEGG R08166

9. (1R,6R)-6-hydroxy-2-succinylcyclohexa-2,4-diene-1-carboxylate hydrolyase (2-succinylbenzoate-forming) (rxn02832_c0), EC 4.2.1.113
   SHCHC => H2O + Succinylbenzoate  (cytosol)
   Genes: menC [BME96_RS14920] and menC [BME96_RS15465] and menC [BME96_RS16065]
   KEGG R04031

10. O-Succinylbenzoate:CoA ligase (AMP-forming) (rxn02831_c0), EC 6.2.1.26
   ATP + CoA + Succinylbenzoate => PPi + AMP + H+ + Succinylbenzoyl-CoA  (cytosol)
   Genes: BME96_RS12260 and BME96_RS11930
   KEGG R04030

11. O-Succinylbenzoyl-CoA 1,4-dihydroxy-2-naphthoate-lyase (rxn02898_c0), EC 4.1.3.36
   Succinylbenzoyl-CoA => CoA + 1-4-Dihydroxy-2-naphthoate  (cytosol)
   Genes: menB [BME96_RS12265]
   KEGG R04150

12. 4-(2-carboxyphenyl)-4-oxobutanoyl-CoA dehydratase (cyclizing) (rxn05024_c0), EC 4.1.3.36
   H+ + Succinylbenzoyl-CoA => H2O + 1,4-Dihydroxy-2-naphthoyl-CoA  (cytosol)
   Genes: menB [BME96_RS12265]
   KEGG R07263

13. chorismate pyruvate-lyase (4-hydroxybenzoate-forming) (rxn00966_c0), EC 4.1.3.40
   Chorismate => Pyruvate + 4-Hydroxybenzoate  (cytosol)
   KEGG R01302

14. all-trans-octaprenyl-diphosphate:4-hydroxybenzoate 3-octaprenyltransferase (rxn03893_c0), EC 2.5.1.-, 2.5.1.39
   4-Hydroxybenzoate + Farnesylfarnesylgeraniol => PPi + H+ + 3-Octaprenyl-4-hydroxybenzoate  (cytosol)
   KEGG R05615

15. 3-octaprenyl-4-hydroxybenzoate carboxy-lyase (rxn03393_c0), EC 4.1.1.-
   H+ + 3-Octaprenyl-4-hydroxybenzoate => CO2 + 2-Octaprenylphenol  (cytosol)
   KEGG R04986

16. rxn03394 (rxn03394_c0), EC 1.14.13.-
   NADPH + O2 + H+ + 2-Octaprenylphenol => H2O + NADP + 2-Octaprenyl-6-hydroxyphenol  (cytosol)
   Genes: BME96_RS14745 and BME96_RS17240
   KEGG R04987

17. S-adenosyl-L-methionine:3-(all-trans-octaprenyl)benzene-1,2-diol 2-O-methyltransferase (rxn03395_c0), EC 2.1.1.222
   S-Adenosyl-L-methionine + 2-Octaprenyl-6-hydroxyphenol => S-Adenosyl-homocysteine + H+ + 2-Octaprenyl-6-methoxyphenol  (cytosol)
   KEGG R04988

Genes: menB, BME96_RS02150, menH, BME96_RS09980, BME96_RS03065, pdxR, hisC, menD, BME96_RS14745, BME96_RS17240, BME96_RS12260, BME96_RS11930, BME96_RS12280, menC